Phenylalanine metabolism in Bacillus amyloliquefaciens DSM 7 = ATCC 23350
Subsystem of KBase model GCF_000196735.1, a genome-scale metabolic model of Bacillus amyloliquefaciens DSM 7 = ATCC 23350. It holds 3 reactions and 4 genes.
The model file names no subsystems; reactions are grouped by the subsystem or pathway that their identifiers have in BiGG, VMH, KEGG or MetaCyc, so a group may be only a fragment of its pathway.

reaction | equation | compartment | EC | gene rule | PMID
rxn01843_c0: 2-phenylacetamide amidohydrolase | H2O + H+ + 2-Phenylacetamide ⇌ NH3 + PACT | cytosol | 3.5.1.4 | BAMF_RS27835 | -
rxn04750_c0: (S)-3-hydroxyacyl-CoA:NAD+ oxidoreductase | NAD + 4 H+ + (3S)-3-Hydroxyadipyl-CoA ⇌ NADH + 3-Oxoadipyl-CoA | cytosol | 1.1.1.157, 1.1.1.35 | BAMF_RS36445 | -
rxn00493_c0: L-Phenylalanine:2-oxoglutarate aminotransferase | 2-Oxoglutarate + L-Phenylalanine ⇌ L-Glutamate + Phenylpyruvate | cytosol | 2.6.1.1, 2.6.1.5, 2.6.1.57 | BAMF_RS25890 or BAMF_RS31465 | -

Genes: BAMF_RS27835, BAMF_RS36445, BAMF_RS25890, BAMF_RS31465